Chloroalkane and chloroalkene degradation in Veillonella dispar
Subsystem of 39778.224 (emmamglass/Bacterial_Pathogens_GENRE_Database), a genome-scale metabolic model of Veillonella dispar. It holds 4 reactions and 3 genes.
The model file names no subsystems; reactions are grouped by the subsystem or pathway that their identifiers have in BiGG, VMH, KEGG or MetaCyc, so a group may be only a fragment of its pathway.
The model names genes by KEGG entries, such as vdn:NCTC11831_01493. These are probably homologs, not this organism's own genes.

1. Chloroacetaldehyde:NAD+ oxidoreductase (rxn03598_c), EC 1.2.1.-, 1.2.1.3
   2-Chloroethanal + H2O + NAD ⇌ Chloroacetic acid + NADH + 2 H+  (cytosol)
   Genes: vdn:NCTC11831_01493

2. Reduced Ferredoxin:Acetylene Oxidoreductase (Atp-Hydrolysing) (rxn06926_c), EC 1.18.6.1
   Ethyne + H2O + ATP + H+ + Reducedferredoxin ⇌ Ethylene + ADP + Phosphate + Oxidizedferredoxin  (cytosol)
   Genes: rpe:RPE_3190

3. cis-3-Chloro-2-propene-1-ol:NAD+ oxidoreductase (rxn14089_c), EC 1.1.1.1
   cis-3-Chloro-2-propene-1-ol + NAD ⇌ NADH + H+ + cis-3-Chloroallyl aldehyde  (cytosol)
   Genes: toc:Toce_0214

4. rxn06890 (rxn06890_c), EC 1.2.1.3
   cis-3-Chloroallyl aldehyde + H2O → cis-3-Chloroacrylic acid + 3 H+  (cytosol)
   Genes: vdn:NCTC11831_01493